A KEGG organism pathway
Organism: Sphingopyxis macrogoltabida EY-1 (Prokaryotes > Bacteria > Alphaproteobacteria > Sphingopyxis)
The steps and any description are KEGG's general ones. This genome's genes are matched to them by orthology.

Reaction sequence 1
1. Phosphatidate => CDP-diacylglycerol. CTP + Phosphatidate <=> Diphosphate + CDP-diacylglycerol (R01799, EC 2.7.7.41). Catalysed by phosphatidate cytidylyltransferase: AN936_04285.
2. CDP-diacylglycerol => Phosphatidylserine. CDP-diacylglycerol + L-Serine <=> CMP + Phosphatidylserine (R01800, EC 2.7.8.8). Catalysed by CDP-diacylglycerol---serine O-phosphatidyltransferase: AN936_04250.
3. Phosphatidylserine => Phosphatidylethanolamine. Phosphatidylserine <=> Phosphatidylethanolamine + CO2 (R02055, EC 4.1.1.65). Catalysed by phosphatidylserine decarboxylase: AN936_04245.

Further reactions
- 1,2-Diacyl-sn-glycerol => Diacylglycerylhomoserine. 1,2-Diacyl-sn-glycerol + S-Adenosyl-L-methionine <=> Diacylglycerylhomoserine + 5'-Methylthioadenosine (R09072). Catalysed by S-adenosylmethionine-diacylglycerol 3-amino-3-carboxypropyl transferase: AN936_07700.
- Diacylglycerylhomoserine => Diacylglyceryl-N,N,N-trimethylhomoserine. Diacylglycerylhomoserine + 3 S-Adenosyl-L-methionine <=> Diacylglyceryl-N,N,N-trimethylhomoserine + 3 S-Adenosyl-L-homocysteine (R09073). Catalysed by S-adenosylmethionine-diacylgycerolhomoserine-N-methlytransferase: AN936_07705.
- Phosphatidylcholine => 1-Acyl-sn-glycero-3-phosphocholine. Phosphatidylcholine + H2O <=> 1-Acyl-sn-glycero-3-phosphocholine + Fatty acid (R01315, EC 3.1.1.4). Catalysed by phospholipase A1/A2: AN936_25165; TAG lipase / steryl ester hydrolase / phospholipase A2 / LPA acyltransferase: AN936_15730.
- Phosphatidylcholine => 2-Acyl-sn-glycero-3-phosphocholine. Phosphatidylcholine + H2O <=> 2-Acyl-sn-glycero-3-phosphocholine + Fatty acid (R01316, EC 3.1.1.32). Catalysed by phospholipase A1/A2: AN936_25165.
- sn-Glycero-3-phosphocholine => sn-Glycerol 3-phosphate + Choline. sn-Glycero-3-phosphocholine + H2O <=> Choline + sn-Glycerol 3-phosphate (R01030, EC 3.1.4.46). Catalysed by glycerophosphoryl diester phosphodiesterase: AN936_01465, AN936_17875.
- sn-Glycerol 3-phosphate <=> Glycerone phosphate. sn-Glycerol 3-phosphate + NAD+ <=> Glycerone phosphate + NADH + H+ (R00842, EC 1.1.1.94). Catalysed by glycerol-3-phosphate dehydrogenase (NAD(P)+): AN936_15715, AN936_20355.
- 1-Acyl-sn-glycerol 3-phosphate => Phosphatidate. Phosphatidate + CoA <=> 1-Acyl-sn-glycerol 3-phosphate + Acyl-CoA (R02241, EC 2.3.1.51). Catalysed by 1-acyl-sn-glycerol-3-phosphate acyltransferase: AN936_20260; TAG lipase / steryl ester hydrolase / phospholipase A2 / LPA acyltransferase: AN936_15730.
- sn-Glycerol 3-phosphate <=> Glycerone phosphate. sn-Glycerol 3-phosphate + NADP+ <=> Glycerone phosphate + NADPH + H+ (R00844, EC 1.1.1.94). Catalysed by glycerol-3-phosphate dehydrogenase (NAD(P)+): AN936_15715, AN936_20355.
- sn-Glycerol 3-phosphate <=> Glycerone phosphate. sn-Glycerol 3-phosphate + FAD <=> Glycerone phosphate + FADH2 (R00848, EC 1.1.5.3). Catalysed by glycerol-3-phosphate dehydrogenase: AN936_15765.
- sn-Glycerol 3-phosphate => 1-Acyl-sn-glycerol 3-phosphate. sn-Glycerol 3-phosphate + Acyl-CoA <=> 1-Acyl-sn-glycerol 3-phosphate + CoA (R00851, EC 2.3.1.15). Catalysed by glycerol-3-phosphate O-acyltransferase: AN936_15740.
- sn-Glycerol 3-phosphate => 1-Acyl-sn-glycerol 3-phosphate. Acyl phosphate + sn-Glycerol 3-phosphate <=> 1-Acyl-sn-glycerol 3-phosphate + Orthophosphate (R12241, EC 2.3.1.275). Catalysed by acyl phosphate:glycerol-3-phosphate acyltransferase: AN936_07735.
- Phosphatidylserine => 2-Acyl-sn-glycero-3-phosphoserine. Phosphatidylserine + H2O <=> 2-Acyl-sn-glycero-3-phosphoserine + Fatty acid (R04034, EC 3.1.1.32). Catalysed by phospholipase A1/A2: AN936_25165.
- Phosphatidylethanolamine => 1-Acyl-sn-glycero-3-phosphoethanolamine. Phosphatidylethanolamine + H2O <=> 1-Acyl-sn-glycero-3-phosphoethanolamine + Fatty acid (R02053, EC 3.1.1.4). Catalysed by phospholipase A1/A2: AN936_25165; TAG lipase / steryl ester hydrolase / phospholipase A2 / LPA acyltransferase: AN936_15730.
- sn-Glycero-3-phosphoethanolamine => Ethanolamine + sn-Glycerol 3-phosphate. sn-Glycero-3-phosphoethanolamine + H2O <=> Ethanolamine + sn-Glycerol 3-phosphate (R01470, EC 3.1.4.46). Catalysed by glycerophosphoryl diester phosphodiesterase: AN936_01465, AN936_17875.
- Phosphatidylethanolamine => 2-Acyl-sn-glycero-3-phosphoethanolamine. Phosphatidylethanolamine + H2O <=> 2-Acyl-sn-glycero-3-phosphoethanolamine + Fatty acid (R02054, EC 3.1.1.32). Catalysed by phospholipase A1/A2: AN936_25165.
- CDP-diacylglycerol => Phosphatidylglycerophosphate. CDP-diacylglycerol + sn-Glycerol 3-phosphate <=> CMP + Phosphatidylglycerophosphate (R01801, EC 2.7.8.5). Catalysed by CDP-diacylglycerol---glycerol-3-phosphate 3-phosphatidyltransferase: AN936_07380.
- Phosphatidylglycerol => Cardiolipin. 2 Phosphatidylglycerol <=> Cardiolipin + Glycerol (R07390, EC 2.7.8.-). Catalysed by cardiolipin synthase A/B: AN936_10705, AN936_11925.

This pathway is Glycerophospholipid metabolism - Sphingopyxis macrogoltabida EY-1.
KEGG pathway smag00564
Class: Metabolism > Lipid metabolism

Modules complete in this genome
- Phosphatidylethanolamine (PE) biosynthesis, PA => PS => PE (M00093)
